Galactose metabolism in an organism or community that the file does not name
Subsystem of Model Exported from COBRA Toolbox (duartetorreserick/Genome-scale_metabolic_reconstruction), a genome-scale metabolic model of an organism or community that the file does not name. It holds 3 reactions and 9 genes.
The model file names no subsystems; reactions are grouped by the subsystem or pathway that their identifiers have in BiGG, VMH, KEGG or MetaCyc, so a group may be only a fragment of its pathway.

1. 2.4.1.67-RXN
   raffinose + galactinol → stachyose + myo-inositol  (cytosol)
   Genes: G_PHVUL.001G214300 [PHVUL.001G214300]

2. 2.4.1.123-RXN
   UDP-alpha-D-galactose + myo-inositol → H+ + UDP + galactinol  (cytosol)
   Genes: G_PHVUL.007G203400 [PHVUL.007G203400] or G_PHVUL.001G215300 [PHVUL.001G215300] or G_PHVUL.001G223700 [PHVUL.001G223700]

3. 2.4.1.82-RXN
   sucrose + galactinol → raffinose + myo-inositol  (cytosol)
   Genes: G_PHVUL.003G168800 [PHVUL.003G168800] or G_PHVUL.009G171600 [PHVUL.009G171600] or G_PHVUL.009G175400 [PHVUL.009G175400] or G_PHVUL.004G007100 [PHVUL.004G007100] or G_PHVUL.007G253200 [PHVUL.007G253200]

Genes: G_PHVUL.001G214300, G_PHVUL.007G203400, G_PHVUL.001G215300, G_PHVUL.001G223700, G_PHVUL.003G168800, G_PHVUL.009G171600, G_PHVUL.009G175400, G_PHVUL.004G007100, G_PHVUL.007G253200